output (mishakula-group/BioEMMA_article): gondoate biosynthesis (anaerobic)
Organism: an organism or community that the file does not name
57 reactions and 10 genes.

1. Dodecanoyl-[acyl-carrier protein]:malonyl-CoA C-acyltransferase(decarboxylating, oxoacyl- and enoyl-reducing) (rxn05324_c0), EC 1.3.1.9
   H+ + NADH + (2E)-Dodecenoyl-[acp] => NAD + Dodecanoyl-ACP  (cytosol)
   Genes: GJPNBCKF_00184 or GJPNBCKF_00287 or GJPNBCKF_01535 or GJPNBCKF_02922
   KEGG R04724; MetaNetX MNXR109080

2. dodecanoyl-[acyl-carrier-protein]:malonyl-[acyl-carrier-protein] C-acyltransferase (decarboxylating) (rxn05345_c0), EC 2.3.1.41, 2.3.1.179
   H+ + Dodecanoyl-ACP + Malonyl-acyl-carrierprotein- => CO2 + 3-oxotetradecanoyl-acp + ACP  (cytosol)
   Genes: GJPNBCKF_00184 or GJPNBCKF_00287 or GJPNBCKF_01535 or GJPNBCKF_01049 or GJPNBCKF_01367 or GJPNBCKF_01371
   KEGG R04726; MetaNetX MNXR109082

3. (3R)-3-Hydroxytetradecanoyl-[acyl-carrier-protein]:NADP+ oxidoreductase (rxn05342_c0), EC 1.1.1.100
   NADP + HMA <=> H+ + NADPH + 3-oxotetradecanoyl-acp  (cytosol)
   Genes: GJPNBCKF_00184 or GJPNBCKF_00287 or GJPNBCKF_01535 or GJPNBCKF_01369
   KEGG R04566; MetaNetX MNXR94944

4. (3R)-3-Hydroxybutanoyl-[acyl-carrier-protein] hydro-lyase (rxn05329_c0), EC 4.2.1.59, 4.2.1.58, 4.2.1.60, 4.2.1.61
   (R)-3-Hydroxybutanoyl-[acyl-carrier protein] => H2O + But-2-enoyl-[acyl-carrier protein]  (cytosol)
   Genes: GJPNBCKF_00449 or GJPNBCKF_01675
   KEGG R04428; MetaNetX MNXR94886

5. Butyryl-[acyl-carrier protein]:malonyl-CoA C-acyltransferase(decarboxylating, oxoacyl- and enoyl-reducing) (rxn05322_c0), EC 1.3.1.9
   H+ + NADH + But-2-enoyl-[acyl-carrier protein] => NAD + Butyryl-ACP  (cytosol)
   Genes: GJPNBCKF_00184 or GJPNBCKF_00287 or GJPNBCKF_01535 or GJPNBCKF_02922
   KEGG R04429; MetaNetX MNXR108883

6. butyryl-[acyl-carrier protein]:malonyl-[acyl-carrier-protein] C-acyltransferase (decarboxylating) (rxn05346_c0), EC 2.3.1.41, 2.3.1.179
   H+ + Butyryl-ACP + Malonyl-acyl-carrierprotein- => CO2 + 3-Oxohexanoyl-[acp] + ACP  (cytosol)
   Genes: GJPNBCKF_00184 or GJPNBCKF_00287 or GJPNBCKF_01535 or GJPNBCKF_01049 or GJPNBCKF_01367 or GJPNBCKF_01371
   KEGG R04952; MetaNetX MNXR109245

7. (3R)-3-Hydroxyhexanoyl-[acyl-carrier-protein]:NADP+ oxidoreductase (rxn05337_c0), EC 1.1.1.100
   NADP + D-3-Hydroxyhexanoyl-[acp] <=> H+ + NADPH + 3-Oxohexanoyl-[acp]  (cytosol)
   Genes: GJPNBCKF_00184 or GJPNBCKF_00287 or GJPNBCKF_01535 or GJPNBCKF_01369
   KEGG R04953; MetaNetX MNXR94952

8. 3-hydroxyacyl-[acyl-carrier-protein] dehydratase (n-C4:0) (rxn07981_c0), EC 4.2.1.59, 4.2.1.58, 4.2.1.60, 4.2.1.61
   (R)-3-Hydroxyacyl-[acyl-carrier protein] <=> H2O + But-2-enoyl-[acyl-carrier protein]  (cytosol)
   Genes: GJPNBCKF_00449 or GJPNBCKF_01675

9. (3R)-3-Hydroxybutanoyl-[acyl-carrier-protein] hydro-lyase (rxn05330_c0), EC 4.2.1.59, 4.2.1.58, 4.2.1.60, 4.2.1.61
   D-3-Hydroxyhexanoyl-[acp] <=> H2O + (2E)-Hexenoyl-[acp]  (cytosol)
   Genes: GJPNBCKF_00184 or GJPNBCKF_00287 or GJPNBCKF_01535 or GJPNBCKF_00449 or GJPNBCKF_01675
   KEGG R04954; MetaNetX MNXR94887

10. Hexanoyl-[acyl-carrier protein]:malonyl-CoA C-acyltransferase(decarboxylating, oxoacyl- and enoyl-reducing) (rxn05326_c0), EC 1.3.1.9
   H+ + NADH + (2E)-Hexenoyl-[acp] => NAD + Hexanoyl-ACP  (cytosol)
   Genes: GJPNBCKF_00184 or GJPNBCKF_00287 or GJPNBCKF_01535 or GJPNBCKF_02922
   KEGG R04955; MetaNetX MNXR109246

11. hexanoyl-[acyl-carrier protein]:malonyl-[acyl-carrier-protein] C-acyltransferase (decarboxylating) (rxn05350_c0), EC 2.3.1.41, 2.3.1.179
   H+ + Hexanoyl-ACP + Malonyl-acyl-carrierprotein- => CO2 + 3-oxooctanoyl-acp + ACP  (cytosol)
   Genes: GJPNBCKF_00184 or GJPNBCKF_00287 or GJPNBCKF_01535 or GJPNBCKF_01049 or GJPNBCKF_01367 or GJPNBCKF_01371
   KEGG R04957; MetaNetX MNXR109248

12. (3R)-3-Hydroxyoctanoyl-[acyl-carrier-protein]:NADP+ oxidoreductase (rxn05341_c0), EC 1.1.1.100
   NADP + (R)-3-Hydroxyoctanoyl-[acyl-carrier protein] <=> H+ + NADPH + 3-oxooctanoyl-acp  (cytosol)
   Genes: GJPNBCKF_00184 or GJPNBCKF_00287 or GJPNBCKF_01535 or GJPNBCKF_01369
   KEGG R04536; MetaNetX MNXR94953

13. (3R)-3-Hydroxypalmitoyl-[acyl-carrier-protein] hydro-lyase (rxn05332_c0), EC 4.2.1.59, 4.2.1.58, 4.2.1.60, 4.2.1.61
   R-3-hydroxypalmitoyl-acyl-carrierprotein- <=> H2O + (2E)-Hexadecenoyl-[acp]  (cytosol)
   Genes: GJPNBCKF_00184 or GJPNBCKF_00287 or GJPNBCKF_01535 or GJPNBCKF_00449 or GJPNBCKF_01675
   KEGG R04544; MetaNetX MNXR94881

14. Hexadecanoyl-[acyl-carrier protein]:malonyl-CoA C-acyltransferase(decarboxylating, oxoacyl- and enoyl-reducing) (rxn05328_c0), EC 1.3.1.9
   H+ + NADH + (2E)-Hexadecenoyl-[acp] => NAD + hexadecanoyl-acp  (cytosol)
   Genes: GJPNBCKF_00184 or GJPNBCKF_00287 or GJPNBCKF_01535 or GJPNBCKF_02922
   KEGG R04969; MetaNetX MNXR109258

15. trans hexadecenoyl-[acp] reductase (rxn08392_c0), EC 1.3.1.9
   H+ + NADH + (2E)-Hexadecenoyl-[acp] => NAD + Palmitoyl-ACP  (cytosol)
   Genes: GJPNBCKF_02922

16. 3-oxoacyl-[acyl-carrier-protein] synthase (n-C18:0) (rxn08001_c0), EC 2.3.1.41
   H+ + Malonyl-acyl-carrierprotein- + Palmitoyl-ACP => CO2 + ACP + 3-Oxooctadecanoyl-[acyl-carrier protein]  (cytosol)
   Genes: GJPNBCKF_01049 or GJPNBCKF_01371

17. 3-oxoacyl-[acyl-carrier-protein] reductase (n-C18:0) (rxn07992_c0), EC 1.1.1.100
   H+ + NADPH + 3-Oxooctadecanoyl-[acyl-carrier protein] <=> NADP + R-3-Hydroxyoctadecanoyl-acyl-carrierprotein-  (cytosol)
   Genes: GJPNBCKF_01369

18. 3-hydroxyacyl-[acyl-carrier-protein] dehydratase (n-C18:0) (rxn07979_c0), EC 4.2.1.59, 4.2.1.58, 4.2.1.60, 4.2.1.61
   R-3-Hydroxyoctadecanoyl-acyl-carrierprotein- => H2O + trans-octadec-2-enoyl-[acyl-carrier protein]  (cytosol)
   Genes: GJPNBCKF_00449 or GJPNBCKF_01675
   KEGG R07764; MetaNetX MNXR94883

19. (3R)-3-Hydroxybutanoyl-[acyl-carrier-protein] hydro-lyase (rxn05334_c0), EC 4.2.1.59, 4.2.1.58, 4.2.1.60, 4.2.1.61
   (R)-3-Hydroxyoctanoyl-[acyl-carrier protein] => H2O + (2E)-Octenoyl-[acp]  (cytosol)
   Genes: GJPNBCKF_00184 or GJPNBCKF_00287 or GJPNBCKF_01535 or GJPNBCKF_00449 or GJPNBCKF_01675
   KEGG R04537; MetaNetX MNXR94888

20. Octanoyl-[acyl-carrier protein]:malonyl-CoA C-acyltransferase(decarboxylating, oxoacyl- and enoyl-reducing) (rxn05325_c0), EC 1.3.1.9
   H+ + NADH + (2E)-Octenoyl-[acp] => NAD + Octanoyl-ACP  (cytosol)
   Genes: GJPNBCKF_00184 or GJPNBCKF_00287 or GJPNBCKF_01535 or GJPNBCKF_02922
   KEGG R04958; MetaNetX MNXR109249

21. Octanoyl-[acyl-carrier protein]:malonyl-[acyl-carrier-protein] C-acyltransferase (decarboxylating) (rxn05343_c0), EC 2.3.1.41, 2.3.1.179
   H+ + Octanoyl-ACP + Malonyl-acyl-carrierprotein- => CO2 + 3-oxodecanoyl-acp + ACP  (cytosol)
   Genes: GJPNBCKF_00184 or GJPNBCKF_00287 or GJPNBCKF_01535 or GJPNBCKF_01049 or GJPNBCKF_01367 or GJPNBCKF_01371
   KEGG R04960; MetaNetX MNXR109251

22. (3R)-3-Hydroxydecanoyl-[acyl-carrier-protein]:NADP+ oxidoreductase (rxn05338_c0), EC 1.1.1.100
   H+ + NADPH + 3-oxodecanoyl-acp => NADP + (R)-3-Hydroxydecanoyl-[acyl-carrier protein]  (cytosol)
   Genes: GJPNBCKF_00184 or GJPNBCKF_00287 or GJPNBCKF_01535 or GJPNBCKF_01369
   KEGG R04534; MetaNetX MNXR94941

23. (3R)-3-Hydroxybutanoyl-[acyl-carrier-protein] hydro-lyase (rxn05333_c0), EC 4.2.1.59, 4.2.1.58, 4.2.1.60, 4.2.1.61
   (R)-3-Hydroxydecanoyl-[acyl-carrier protein] <=> H2O + (2E)-Decenoyl-[acp]  (cytosol)
   Genes: GJPNBCKF_00184 or GJPNBCKF_00287 or GJPNBCKF_01535 or GJPNBCKF_00449 or GJPNBCKF_01675
   KEGG R04535; MetaNetX MNXR94876

24. Decanoyl-[acyl-carrier protein]:malonyl-CoA C-acyltransferase(decarboxylating, oxoacyl- and enoyl-reducing) (rxn05327_c0), EC 1.3.1.9
   H+ + NADH + (2E)-Decenoyl-[acp] => NAD + Decanoyl-ACP  (cytosol)
   Genes: GJPNBCKF_00184 or GJPNBCKF_00287 or GJPNBCKF_01535 or GJPNBCKF_02922
   KEGG R04961; MetaNetX MNXR109252

25. Decanoyl-[acyl-carrier protein]:malonyl-[acyl-carrier-protein] C-acyltransferase (decarboxylating) (rxn05348_c0), EC 2.3.1.41, 2.3.1.179
   H+ + Decanoyl-ACP + Malonyl-acyl-carrierprotein- => CO2 + 3-oxododecanoyl-acp + ACP  (cytosol)
   Genes: GJPNBCKF_00184 or GJPNBCKF_00287 or GJPNBCKF_01535 or GJPNBCKF_01049 or GJPNBCKF_01367 or GJPNBCKF_01371
   KEGG R04963; MetaNetX MNXR109254

26. (3R)-3-Hydroxydodecanoyl-[acyl-carrier-protein]:NADP+ oxidoreductase (rxn05340_c0), EC 1.1.1.100
   NADP + D-3-Hydroxydodecanoyl-[acp] <=> H+ + NADPH + 3-oxododecanoyl-acp  (cytosol)
   Genes: GJPNBCKF_00184 or GJPNBCKF_00287 or GJPNBCKF_01535 or GJPNBCKF_01369
   KEGG R04964; MetaNetX MNXR94942

27. (3R)-3-Hydroxypalmitoyl-[acyl-carrier-protein] hydro-lyase (rxn05335_c0), EC 4.2.1.59, 4.2.1.58, 4.2.1.60, 4.2.1.61
   HMA <=> H2O + (2E)-Tetradecenoyl-[acp]  (cytosol)
   Genes: GJPNBCKF_00184 or GJPNBCKF_00287 or GJPNBCKF_01535 or GJPNBCKF_00449 or GJPNBCKF_01675
   KEGG R04568; MetaNetX MNXR94879

28. Tetradecanoyl-[acyl-carrier protein]:malonyl-CoA C-acyltransferase(decarboxylating, oxoacyl- and enoyl-reducing) (rxn05323_c0), EC 1.3.1.9
   H+ + NADH + (2E)-Tetradecenoyl-[acp] => NAD + Myristoyl-ACP  (cytosol)
   Genes: GJPNBCKF_00184 or GJPNBCKF_00287 or GJPNBCKF_01535 or GJPNBCKF_02922
   KEGG R04966; MetaNetX MNXR109255

29. Tetradecanoyl-[acyl-carrier protein]:malonyl-[acyl-carrier-protein] C-acyltransferase (decarboxylating) (rxn05344_c0), EC 2.3.1.41, 2.3.1.179
   H+ + Myristoyl-ACP + Malonyl-acyl-carrierprotein- => CO2 + 3-oxohexadecanoyl-acp + ACP  (cytosol)
   Genes: GJPNBCKF_00184 or GJPNBCKF_00287 or GJPNBCKF_01535 or GJPNBCKF_01049 or GJPNBCKF_01367 or GJPNBCKF_01371
   KEGG R04968; MetaNetX MNXR109257

30. (3R)-3-Hydroxypalmitoyl-[acyl-carrier-protein]:NADP+ oxidoreductase (rxn05336_c0), EC 1.1.1.100
   NADP + R-3-hydroxypalmitoyl-acyl-carrierprotein- <=> H+ + NADPH + 3-oxohexadecanoyl-acp  (cytosol)
   Genes: GJPNBCKF_00184 or GJPNBCKF_00287 or GJPNBCKF_01535 or GJPNBCKF_01369
   KEGG R04543; MetaNetX MNXR94946

31. (3R)-3-Hydroxybutanoyl-[acyl-carrier protein]:NADP+ oxidoreductase (rxn05339_c0), EC 1.1.1.100
   NADP + (R)-3-Hydroxybutanoyl-[acyl-carrier protein] <=> H+ + NADPH + Acetoacetyl-ACP  (cytosol)
   Genes: GJPNBCKF_00184 or GJPNBCKF_00287 or GJPNBCKF_01535 or GJPNBCKF_01369
   KEGG R04533; MetaNetX MNXR94951

32. acyl-[acyl-carrier-protein]:NAD+ oxidoreductase (rxn05994_c0), EC 1.3.1.9
   H+ + NADH + trans-2,3-Dehydroacyl-[acyl-carrier protein] => NAD + Acyl-[acyl-carrier protein]  (cytosol)
   Genes: GJPNBCKF_02922
   KEGG R01403; MetaNetX MNXR106970

33. (3R)-3-Hydroxypalmitoyl-[acyl-carrier protein] hydro-lyase (rxn06698_c0), EC 4.2.1.59, 4.2.1.58, 4.2.1.60, 4.2.1.61
   R-3-hydroxypalmitoyl-acyl-carrierprotein- <=> H2O + 2-Hexadecenoyl-[acyl-carrier protein]  (cytosol)
   Genes: GJPNBCKF_00449 or GJPNBCKF_01675

34. rxn07579 (rxn07579_c0), EC 1.3.1.9
   H+ + NADH + (2E)-Octadecenoyl-[acp] => NAD + Stearoyl-[acyl-carrier protein]  (cytosol)
   Genes: GJPNBCKF_02922
   KEGG R07765; MetaNetX MNXR111353

35. 3-oxoacyl-[acyl-carrier-protein] synthase (n-C12:1) (rxn07997_c0), EC 2.3.1.41
   H+ + Malonyl-acyl-carrierprotein- + cis-dec-3-enoyl-[acyl-carrier protein] => CO2 + ACP + 3-oxo-cis-dodec-5-enoyl-[acyl-carrier protein]  (cytosol)
   Genes: GJPNBCKF_01049 or GJPNBCKF_01371

36. 3-oxoacyl-[acyl-carrier-protein] reductase (n-C12:1) (rxn07987_c0), EC 1.1.1.100
   H+ + NADPH + 3-oxo-cis-dodec-5-enoyl-[acyl-carrier protein] <=> NADP + (R)-3-hydroxy-cis-dodec-5-enoyl-[acyl-carrier protein]  (cytosol)
   Genes: GJPNBCKF_01369

37. 3-hydroxyacyl-[acyl-carrier-protein] dehydratase (n-C12:1) (rxn07976_c0), EC 4.2.1.59, 4.2.1.58, 4.2.1.60, 4.2.1.61
   (R)-3-hydroxy-cis-dodec-5-enoyl-[acyl-carrier protein] => H2O + trans-3-cis-5-dodecenoyl-[acyl-carrier protein]  (cytosol)
   Genes: GJPNBCKF_00449 or GJPNBCKF_01675

38. enoyl-[acyl-carrier-protein] reductase (NADH) (n-C12:1) (rxn08386_c0), EC 1.3.1.9
   H+ + NADH + trans-3-cis-5-dodecenoyl-[acyl-carrier protein] <=> NAD + cis-dodec-5-enoyl-[acyl-carrier protein]  (cytosol)
   Genes: GJPNBCKF_02922

39. 3-oxoacyl-[acyl-carrier-protein] synthase (n-C14:1) (rxn07998_c0), EC 2.3.1.41
   H+ + Malonyl-acyl-carrierprotein- + cis-dodec-5-enoyl-[acyl-carrier protein] => CO2 + ACP + 3-oxo-cis-myristol-7-eoyl-[acyl-carrier protein]  (cytosol)
   Genes: GJPNBCKF_01049 or GJPNBCKF_01371

40. 3-oxoacyl-[acyl-carrier-protein] reductase (n-C14:1) (rxn07989_c0), EC 1.1.1.100
   H+ + NADPH + 3-oxo-cis-myristol-7-eoyl-[acyl-carrier protein] <=> NADP + (R)-3-hydroxy-cis-myristol-7-eoyl-[acyl-carrier protein]  (cytosol)
   Genes: GJPNBCKF_01369

41. 3-hydroxyacyl-[acyl-carrier-protein] dehydratase (n-C14:1) (rxn07977_c0), EC 4.2.1.59, 4.2.1.58, 4.2.1.60, 4.2.1.61
   (R)-3-hydroxy-cis-myristol-7-eoyl-[acyl-carrier protein] => H2O + trans-3-cis-7-myristoleoyl-[acyl-carrier protein]  (cytosol)
   Genes: GJPNBCKF_00449 or GJPNBCKF_01675

42. enoyl-[acyl-carrier-protein] reductase (NADH) (n-C14:1) (rxn08390_c0), EC 1.3.1.9
   H+ + NADH + trans-3-cis-7-myristoleoyl-[acyl-carrier protein] <=> NAD + Tetradecenoyl-ACP  (cytosol)
   Genes: GJPNBCKF_02922

43. 3-oxoacyl-[acyl-carrier-protein] synthase (n-C16:1) (rxn08000_c0), EC 2.3.1.41
   H+ + Malonyl-acyl-carrierprotein- + Tetradecenoyl-ACP => CO2 + ACP + 3-oxo-cis-palm-9-eoyl-[acyl-carrier protein]  (cytosol)
   Genes: GJPNBCKF_01049 or GJPNBCKF_01371

44. 3-oxoacyl-[acyl-carrier-protein] reductase (n-C16:1) (rxn07991_c0), EC 1.1.1.100
   H+ + NADPH + 3-oxo-cis-palm-9-eoyl-[acyl-carrier protein] <=> NADP + (R)-3-hydroxy-cis-palm-9-eoyl-[acyl-carrier protein]  (cytosol)
   Genes: GJPNBCKF_01369

45. 3-hydroxyacyl-[acyl-carrier-protein] dehydratase (n-C16:1) (rxn07978_c0), EC 4.2.1.59, 4.2.1.58, 4.2.1.60, 4.2.1.61
   (R)-3-hydroxy-cis-palm-9-eoyl-[acyl-carrier protein] => H2O + trans-3-cis-9-palmitoleoyl-[acyl-carrier protein]  (cytosol)
   Genes: GJPNBCKF_00449 or GJPNBCKF_01675

46. enoyl-[acyl-carrier-protein] reductase (NADH) (n-C16:1) (rxn08394_c0), EC 1.3.1.9
   H+ + NADH + trans-3-cis-9-palmitoleoyl-[acyl-carrier protein] <=> NAD + Hexadecenoyl-ACP  (cytosol)
   Genes: GJPNBCKF_02922

47. 3-oxoacyl-[acyl-carrier-protein] synthase (n-C18:1) (rxn08002_c0), EC 2.3.1.41
   H+ + Malonyl-acyl-carrierprotein- + Hexadecenoyl-ACP => CO2 + ACP + 3-oxo-cis-vacc-11-enoyl-[acyl-carrier protein]  (cytosol)
   Genes: GJPNBCKF_01049 or GJPNBCKF_01371

48. 3-oxoacyl-[acyl-carrier-protein] reductase (n-C18:1) (rxn07993_c0), EC 1.1.1.100
   H+ + NADPH + 3-oxo-cis-vacc-11-enoyl-[acyl-carrier protein] <=> NADP + (R)-3-hydroxy-cis-vacc-11-enoyl-[acyl-carrier protein]  (cytosol)
   Genes: GJPNBCKF_01369

49. 3-hydroxyacyl-[acyl-carrier-protein] dehydratase (n-C18:1) (rxn07980_c0), EC 4.2.1.59, 4.2.1.58, 4.2.1.60, 4.2.1.61
   (R)-3-hydroxy-cis-vacc-11-enoyl-[acyl-carrier protein] => H2O + trans-3-cis-11-vacceoyl-[acyl-carrier protein]  (cytosol)
   Genes: GJPNBCKF_00449 or GJPNBCKF_01675

50. enoyl-[acyl-carrier-protein] reductase (NADH) (n-C18:1) (rxn08398_c0), EC 1.3.1.9
   H+ + NADH + trans-3-cis-11-vacceoyl-[acyl-carrier protein] <=> NAD + Octadecenoyl-ACP  (cytosol)
   Genes: GJPNBCKF_02922

51. b-ketoacyl synthetase (Iso-C14:0) (rxn13667_c0), EC 2.3.1.41
   12 H+ + 8 NADPH + 4 Malonyl-acyl-carrierprotein- + Iso-C6:0 ACP => 4 H2O + 4 CO2 + 8 NADP + 4 ACP + Iso-C14:0 ACP  (cytosol)
   Genes: GJPNBCKF_01049 or GJPNBCKF_01371

52. b-ketoacyl synthetase (Iso-C15:0) (rxn13668_c0), EC 2.3.1.41
   12 H+ + 8 NADPH + 4 Malonyl-acyl-carrierprotein- + Iso-C7:0 ACP => 4 H2O + 4 CO2 + 8 NADP + 4 ACP + iso-C15:0 ACP  (cytosol)
   Genes: GJPNBCKF_01049 or GJPNBCKF_01371

53. b-ketoacyl synthetase (C15:0) (rxn13669_c0), EC 2.3.1.41
   15 H+ + 10 NADPH + 5 Malonyl-acyl-carrierprotein- + Fatty Acid (n-C5:0 ACP) => 5 H2O + 5 CO2 + 10 NADP + 5 ACP + pentadecanoyl-ACP (n-C15:0ACP)  (cytosol)
   Genes: GJPNBCKF_01049 or GJPNBCKF_01371

54. b-ketoacyl synthetase (Iso-C16:0) (rxn13671_c0), EC 2.3.1.41
   15 H+ + 10 NADPH + 5 Malonyl-acyl-carrierprotein- + Iso-C6:0 ACP => 5 H2O + 5 CO2 + 10 NADP + 5 ACP + Iso-C16:0 ACP  (cytosol)
   Genes: GJPNBCKF_01049 or GJPNBCKF_01371

55. b-ketoacyl synthetase (C17:0) (rxn13673_c0), EC 2.3.1.41
   18 H+ + 12 NADPH + 6 Malonyl-acyl-carrierprotein- + Fatty Acid (n-C5:0 ACP) => 6 H2O + 6 CO2 + 12 NADP + 6 ACP + heptadecanoyl-ACP (n-C17:0ACP)  (cytosol)
   Genes: GJPNBCKF_01049 or GJPNBCKF_01371

56. MALONYL-ACPDECARBOX-RXN (rxn27984_c0), EC 2.3.1.41
   H+ + Malonyl-acyl-carrierprotein- => CO2 + Acetyl-ACP  (cytosol)
   Genes: GJPNBCKF_01049 or GJPNBCKF_01371

57. Acyl-[acyl-carrier-protein]:malonyl-[acyl-carrier-protein] C-acyltransferase (decarboxylating) (rxn05347_c0), EC 2.3.1.41, 2.3.1.179
   H+ + Malonyl-acyl-carrierprotein- + Acetyl-ACP => CO2 + Acetoacetyl-ACP + ACP  (cytosol)
   Genes: GJPNBCKF_00184 or GJPNBCKF_00287 or GJPNBCKF_01535 or GJPNBCKF_01049 or GJPNBCKF_01367 or GJPNBCKF_01371
   KEGG R04355; MetaNetX MNXR100912